Triacylglycerol Degradation TG(18:1(11Z)/18:1(11Z)/18:2(9Z,12Z)) (SMP0012940, PW013803)

Organism: Arabidopsis thaliana
Category: Metabolite Pathway / Metabolic

Reactions and transport:
1. Water + TG(18:1(11Z)/18:1(11Z)/18:2(9Z,12Z)) => Linoleic acid + Hydrogen Ion + DG(18:1(11Z)/18:1(11Z)/0:0); enzyme: triacylglycerol lipase (SDP1); EC 3.1.1.3
2. Water + DG(18:1(11Z)/18:1(11Z)/0:0) => Hydrogen Ion + MG(0:0/18:1(11Z)/0:0) + cis-Vaccenic acid; enzyme: diglyceride lipase (?); EC 3.1.1.34/3.1.1.79
3. MG(0:0/18:1(11Z)/0:0) => MG(18:1(11Z)/0:0/0:0); spontaneous
4. Water + MG(18:1(11Z)/0:0/0:0) => Glycerol + Hydrogen Ion + cis-Vaccenic acid; enzyme: acylhydrolase (DSEL); EC 3.1.1.23
5. Glycerol + Adenosine triphosphate <=> Adenosine diphosphate + Hydrogen Ion + Glycerol 3-phosphate; enzyme: glycerol kinase (NHO1); EC 2.7.1.30
6. Transport: Glycerol 3-phosphate [Cytosol] => Glycerol 3-phosphate [Mitochondrial Inner Membrane]; transporter: glycerol 3-phosphate transporter (?)
7. Glycerol 3-phosphate + an electron-transfer quinone => Glycerone phosphate + electron-transfer quinol; enzyme: glycerol-3-phosphate dehydrogenase (SDP6); EC 1.1.5.3

Linked pathways:
diacylglycerol and triacylglycerol biosynthesis via TG(18:1(11Z)/18:1(11Z)/18:2(9Z,12Z))

Proteins:
glycerol kinase (NHO1, Q9M8L4); acylhydrolase (DSEL, O49523); glycerol 3-phosphate transporter (?, Z0Z000); glycerol-3-phosphate dehydrogenase (SDP6, Q9SS48); diglyceride lipase (?, Z0Z000); triacylglycerol lipase (SDP1, Q9LZA6)

Metabolites:
Adenosine diphosphate; Adenosine triphosphate; DG(18:1(11Z)/18:1(11Z)/0:0); Glycerol; Glycerol 3-phosphate; Glycerone phosphate; Hydrogen Ion; Linoleic acid; MG(0:0/18:1(11Z)/0:0); MG(18:1(11Z)/0:0/0:0); TG(18:1(11Z)/18:1(11Z)/18:2(9Z,12Z)); Water; an electron-transfer quinone; cis-Vaccenic acid; electron-transfer quinol

Summary:
In higher plants, the primary seed storage reserve is triacylglycerol rather than carbohydrates. Thus, triacylglycerol degradation is an important pathway from which plants obtain energy for growth. First, triacylglycerol lipase, an enzyme localized to the oil body (storage vacuole) membrane, catalyzes the conversion of a triglyceride into a 1,2-diglyceride. Second, the predicted enzyme diglyceride lipase (coloured orange in the image) is theorized to catalyze the conversion of a 1,2-diglyceride iinto a 2-acylglycerol. Third, a 2-acylglycerol is spontaneously converted into a 1-monoglyceride. Fourth, acylhydrolase catalyzes the conversion of a 1-monoglyceride into glycerol. Fifth, glycerol kinase catalyzes the conversion of glycerol into glycerol 3-phosphate. Sixth, glycerol-3-phosphate dehydrogenase (coloured dark green in the image), localized to the mitochondrial inner membrane, catalyzes the conversion of glycerol 3-phosphate into glycerone phosphate.

References:
PMID 22303259, PMID 21477884, PMID 14756771, PMID 12586344, PMID 11130712, PMID 27862469, PMID 11130713